# Selenocompound metabolism - Campylobacter jejuni subsp. jejuni NCTC 11168-BN148
KEGG pathway cjb00450
Organism: Campylobacter jejuni subsp. jejuni NCTC 11168-BN148 (Prokaryotes > Bacteria > Campylobacterota > Campylobacter)
Genes are placed on KEGG's reference pathway by orthology. The organism may not use every step.
Class: Metabolism > Metabolism of other amino acids

## Reactions
  Hydrogen selenide => Selenophosphoric acid. ATP + Hydrogen selenide + H2O <=> AMP + Selenophosphoric acid + Orthophosphate (R03595, EC 2.7.9.3). Catalysed by selenide, water dikinase: selD (BN148_1504c).
  L-Seryl-tRNA(Sec) + Selenophosphoric acid => L-Selenocysteinyl-tRNA(Sec). L-Seryl-tRNA(Sec) + Selenophosphoric acid <=> L-Selenocysteinyl-tRNA(Sec) + Orthophosphate (R08219, EC 2.9.1.1). Catalysed by L-seryl-tRNA(Ser) seleniumtransferase: selA (BN148_1378).
  Selenate => Adenylyl selenate. ATP + Selenate <=> Diphosphate + Adenylyl selenate (R04929, EC 2.7.7.4). Catalysed by sulfate adenylyltransferase: BN148_1609.
  L-Selenocystathionine => Selenohomocysteine. L-Selenocystathionine + H2O <=> Selenohomocysteine + Ammonia + Pyruvate (R04941, EC 4.4.1.13). Catalysed by cysteine-S-conjugate beta-lyase: metC' (BN148_1393).
  Selenohomocysteine => L-Selenomethionine. Selenohomocysteine + 5-Methyltetrahydropteroyltri-L-glutamate <=> L-Selenomethionine + Tetrahydropteroyltri-L-glutamate (R09365, EC 2.1.1.14). Catalysed by 5-methyltetrahydropteroyltriglutamate--homocysteine methyltransferase: metE (BN148_1201).
  L-Selenomethionine => Selenomethionyl-tRNA(Met). ATP + L-Selenomethionine + tRNA(Met) <=> AMP + Diphosphate + Selenomethionyl-tRNA(Met) (R04773, EC 6.1.1.10). Catalysed by methionyl-tRNA synthetase: metG (BN148_0838c).
  Selenite => Hydrogen selenide. Hydrogen selenide + 3 NADP+ + 3 H2O <=> Selenite + 3 NADPH + 5 H+ (R03596, EC 1.8.1.9). Catalysed by thioredoxin reductase (NADPH): BN148_0559, trxB (BN148_0146c).
  Methylselenic acid => Methaneselenol. 2 NADPH + 2 H+ + Methylselenic acid <=> 2 NADP+ + 2 H2O + Methaneselenol (R09372, EC 1.8.1.9). Catalysed by thioredoxin reductase (NADPH): BN148_0559, trxB.
